A KEGG organism pathway
Organism: Alteromonas sp. D210916BOD_24 (Prokaryotes > Bacteria > other Gammaproteobacteria > Alteromonas)
Genes are placed on KEGG's reference pathway by orthology. The organism may not use every step.
Only part of this genome's gene assignments is listed here.

## Interactions and regulation (reference wiring, genes placed by orthology)
* Key: -> activation, -| inhibition, => induced expression, =| repressed expression, --- binding, -+- dissociation, ..> indirect effect, -/- lost interaction, ... state change.
* cheD_1/cheD_2 -> D210916_29730 [aer]
* D210916_22530 [cheB] -> D210916_29730 [aer] (demethylation, inhibition)
* fliM ..> pomA

## Genes
* fliM (D210916_22760): flagellar motor switch protein FliM [K02416]
* pomA (D210916_09400): chemotaxis protein MotA [K02556]
* cheD_1 (D210916_35130): chemotaxis protein CheD [K03411; EC 3.5.1.44]
* cheD_2 (D210916_35140): chemotaxis protein CheD [K03411; EC 3.5.1.44]
* D210916_22530: chemotaxis response regulator protein-glutamate methylesterase [K03412; EC 3.1.1.61, 3.5.1.44]
* D210916_22550: protein phosphatase CheZ [K03414]
* D210916_29730: PAS domain-containing methyl-accepting chemotaxis protein [K03776]

This pathway is Bacterial chemotaxis - Alteromonas sp. D210916BOD_24.
KEGG pathway altd02030
Class: Cellular Processes > Cell motility
